A KEGG organism pathway
Organism: Streptomyces sp. YIM 121038 (Prokaryotes > Bacteria > Actinomycetota > Streptomyces)
Genes are placed on KEGG's reference pathway by orthology. The organism may not use every step.

[Reaction sequence 1]
1) beta-D-Glucose 6-phosphate => D-Glucono-1,5-lactone 6-phosphate. beta-D-Glucose 6-phosphate + NADP+ <=> D-Glucono-1,5-lactone 6-phosphate + NADPH + H+ (R02736, EC 1.1.1.363, 1.1.1.49). Catalysed by glucose-6-phosphate 1-dehydrogenase: zwf1 (C9F11_10830), zwf2 (C9F11_39130). Alternatively: beta-D-Glucose 6-phosphate + NAD+ <=> D-Glucono-1,5-lactone 6-phosphate + NADH + H+ (R10907, EC 1.1.1.363). Catalysed by glucose-6-phosphate 1-dehydrogenase: zwf1, zwf2.
2) D-Glucono-1,5-lactone 6-phosphate => 6-Phospho-D-gluconate. D-Glucono-1,5-lactone 6-phosphate + H2O <=> 6-Phospho-D-gluconate (R02035, EC 3.1.1.31). Catalysed by 6-phosphogluconolactonase: pgl1 (C9F11_10840); 6-phosphogluconolactonase: pgl3 (C9F11_40430), pgl4 (C9F11_40485).
3) 6-Phospho-D-gluconate => D-Ribulose 5-phosphate. 6-Phospho-D-gluconate + NADP+ <=> D-Ribulose 5-phosphate + CO2 + NADPH + H+ (R01528, EC 1.1.1.44). Catalysed by 6-phosphogluconate dehydrogenase: gnd1 (C9F11_20820), gndA (C9F11_34290), gnd2 (C9F11_39145). Alternatively: 6-Phospho-D-gluconate + NAD+ <=> D-Ribulose 5-phosphate + CO2 + NADH + H+ (R10221, EC 1.1.1.343). Catalysed by 6-phosphogluconate dehydrogenase: gnd1, gndA, gnd2.
4) D-Ribulose 5-phosphate <=> D-Xylulose 5-phosphate (R01529, EC 5.1.3.1). Catalysed by ribulose-phosphate 3-epimerase: rpe (C9F11_07695).
5) From the product of step 3: D-Ribulose 5-phosphate <=> D-Ribose 5-phosphate. D-Ribose 5-phosphate <=> D-Ribulose 5-phosphate (R01056, EC 5.3.1.6). Catalysed by ribose 5-phosphate isomerase B: rpiB1 (C9F11_14720), rpiB2 (C9F11_45520).
6) D-Ribose 5-phosphate + D-Xylulose 5-phosphate <=> Sedoheptulose 7-phosphate + D-Glyceraldehyde 3-phosphate. Sedoheptulose 7-phosphate + D-Glyceraldehyde 3-phosphate <=> D-Ribose 5-phosphate + D-Xylulose 5-phosphate (R01641, EC 2.2.1.1). Catalysed by transketolase: tkt1 (C9F11_10820), tkt2 (C9F11_32265), fas2 (C9F11_33485), tkt3 (C9F11_39120).
7) Sedoheptulose 7-phosphate + D-Glyceraldehyde 3-phosphate <=> D-Erythrose 4-phosphate + D-Fructose 6-phosphate (R08575, EC 2.2.1.2). Catalysed by transaldolase: tal1 (C9F11_10825), tal4 (C9F11_39125).
8) D-Erythrose 4-phosphate + D-Xylulose 5-phosphate <=> D-Fructose 6-phosphate + D-Glyceraldehyde 3-phosphate. D-Fructose 6-phosphate + D-Glyceraldehyde 3-phosphate <=> D-Erythrose 4-phosphate + D-Xylulose 5-phosphate (R01067, EC 2.2.1.1). Catalysed by transketolase: tkt1, tkt2, fas2, tkt3.
9) D-Fructose 6-phosphate <=> alpha-D-Glucose 6-phosphate. alpha-D-Glucose 6-phosphate <=> D-Fructose 6-phosphate (R13199, EC 5.3.1.9). Catalysed by glucose-6-phosphate isomerase: pgi1 (C9F11_10845), pgi2 (C9F11_39140).
10) alpha-D-Glucose 6-phosphate <=> beta-D-Glucose 6-phosphate (R02739, EC 5.3.1.9). Catalysed by glucose-6-phosphate isomerase: pgi1, pgi2.

[Reaction sequence 2]
1) alpha-D-Glucose => alpha-D-Glucose 6-phosphate. ATP + alpha-D-Glucose <=> ADP + alpha-D-Glucose 6-phosphate (R01786, EC 2.7.1.2). Catalysed by glucokinase: glkA1 (C9F11_11945), glkA2 (C9F11_18850), glkA3 (C9F11_31915), nanK (C9F11_37150), glkA5 (C9F11_38875). Alternatively: Polyphosphate + alpha-D-Glucose <=> Polyphosphate + alpha-D-Glucose 6-phosphate (R02189, EC 2.7.1.63). Catalysed by polyphosphate glucokinase: ppgK (C9F11_26285).
2) alpha-D-Glucose 6-phosphate <=> D-Fructose 6-phosphate. Reaction R13199 (pgi1, pgi2), as in step 9 of reaction sequence 1.
3) D-Fructose 6-phosphate => D-Fructose 1,6-bisphosphate. ATP + D-Fructose 6-phosphate <=> ADP + D-Fructose 1,6-bisphosphate (R00756, EC 2.7.1.11). Catalysed by ATP-dependent phosphofructokinase / diphosphate-dependent phosphofructokinase: pfp (C9F11_06075), pfkA1 (C9F11_11910), pfkA2 (C9F11_28080).
4) D-Fructose 1,6-bisphosphate <=> Glycerone phosphate + D-Glyceraldehyde 3-phosphate (R01068, EC 4.1.2.13). Catalysed by fructose-bisphosphate aldolase, class II: kbaY (C9F11_18865), fba (C9F11_22325).
5) Glycerone phosphate <=> D-Glyceraldehyde 3-phosphate. D-Glyceraldehyde 3-phosphate <=> Glycerone phosphate (R01015, EC 5.3.1.1). Catalysed by triosephosphate isomerase (TIM): tpiA (C9F11_10865).
6) D-Glyceraldehyde 3-phosphate <=> 3-Phospho-D-glyceroyl phosphate. D-Glyceraldehyde 3-phosphate + Orthophosphate + NAD+ <=> 3-Phospho-D-glyceroyl phosphate + NADH + H+ (R01061, EC 1.2.1.12). Catalysed by glyceraldehyde 3-phosphate dehydrogenase (phosphorylating): gap1 (C9F11_10875), gap2 (C9F11_35670), gap3 (C9F11_39805).
7) 3-Phospho-D-glyceroyl phosphate <=> 3-Phospho-D-glycerate. ATP + 3-Phospho-D-glycerate <=> ADP + 3-Phospho-D-glyceroyl phosphate (R01512, EC 2.7.2.3). Catalysed by phosphoglycerate kinase: pgk (C9F11_10870).
8) 3-Phospho-D-glycerate <=> 2-Phospho-D-glycerate. 2-Phospho-D-glycerate <=> 3-Phospho-D-glycerate (R01518, EC 5.4.2.11). Catalysed by 2,3-bisphosphoglycerate-dependent phosphoglycerate mutase: gpmA (C9F11_19060).
9) 2-Phospho-D-glycerate <=> Phosphoenolpyruvate. 2-Phospho-D-glycerate <=> Phosphoenolpyruvate + H2O (R00658, EC 4.2.1.11). Catalysed by enolase 1/2/3: eno1 (C9F11_17115), eno2 (C9F11_18250).
10) Phosphoenolpyruvate => Pyruvate. ATP + Pyruvate <=> ADP + Phosphoenolpyruvate (R00200, EC 2.7.1.40). Catalysed by pyruvate kinase: pyk1 (C9F11_11295), pyk2 (C9F11_28065).

[Reaction sequence 3]
1) Acetyl-CoA + Oxaloacetate <=> Citrate. Citrate + CoA <=> Acetyl-CoA + H2O + Oxaloacetate (R00351, EC 2.3.3.1). Catalysed by citrate synthase: gltA2 (C9F11_15220), citA1 (C9F11_18470), citA2 (C9F11_30030), citA3 (C9F11_30035).
2) Citrate => Isocitrate. Citrate <=> cis-Aconitate + H2O (R01325, EC 4.2.1.3). Catalysed by aconitate hydratase A / 2-methylisocitrate dehydratase: acnA (C9F11_30475). Then: Isocitrate <=> cis-Aconitate + H2O (R01900, EC 4.2.1.3). Catalysed by aconitate hydratase A / 2-methylisocitrate dehydratase: acnA. Alternatively: Citrate <=> Isocitrate (R01324, EC 4.2.1.3). Catalysed by aconitate hydratase A / 2-methylisocitrate dehydratase: acnA.
3) Isocitrate => 2-Oxoglutarate. Isocitrate + NADP+ <=> Oxalosuccinate + NADPH + H+ (R01899, EC 1.1.1.42). Catalysed by isocitrate dehydrogenase: icd (C9F11_08265). Then: Oxalosuccinate <=> 2-Oxoglutarate + CO2 (R00268, EC 1.1.1.42). Catalysed by isocitrate dehydrogenase: icd. Alternatively: Isocitrate + NADP+ <=> 2-Oxoglutarate + CO2 + NADPH + H+ (R00267, EC 1.1.1.42). Catalysed by isocitrate dehydrogenase: icd.
4) 2-Oxoglutarate + Enzyme N6-(lipoyl)lysine => [Dihydrolipoyllysine-residue succinyltransferase] S-succinyldihydrolipoyllysine. 2-Oxoglutarate + Thiamin diphosphate <=> 3-Carboxy-1-hydroxypropyl-ThPP + CO2 (R00621, EC 1.2.4.2). Catalysed by multifunctional 2-oxoglutarate metabolism enzyme: kgd (C9F11_27305). Then: 3-Carboxy-1-hydroxypropyl-ThPP + Enzyme N6-(lipoyl)lysine <=> [Dihydrolipoyllysine-residue succinyltransferase] S-succinyldihydrolipoyllysine + Thiamin diphosphate (R03316, EC 1.2.4.2). Catalysed by multifunctional 2-oxoglutarate metabolism enzyme: kgd. Alternatively: 2-Oxoglutarate + Enzyme N6-(lipoyl)lysine <=> [Dihydrolipoyllysine-residue succinyltransferase] S-succinyldihydrolipoyllysine + CO2 (R01700, EC 1.2.4.2). Catalysed by multifunctional 2-oxoglutarate metabolism enzyme: kgd.
5) [Dihydrolipoyllysine-residue succinyltransferase] S-succinyldihydrolipoyllysine => Succinyl-CoA + Enzyme N6-(dihydrolipoyl)lysine. Succinyl-CoA + Enzyme N6-(dihydrolipoyl)lysine <=> CoA + [Dihydrolipoyllysine-residue succinyltransferase] S-succinyldihydrolipoyllysine (R02570, EC 2.3.1.61). Catalysed by multifunctional 2-oxoglutarate metabolism enzyme: kgd.
6) Enzyme N6-(dihydrolipoyl)lysine => Enzyme N6-(lipoyl)lysine. Enzyme N6-(dihydrolipoyl)lysine + NAD+ <=> Enzyme N6-(lipoyl)lysine + NADH + H+ (R07618, EC 1.8.1.4). Catalysed by dihydrolipoyl dehydrogenase: lpdC (C9F11_05930), pdhD (C9F11_12215).
  Alternative to steps 4-5: 2-Oxoglutarate <=> Succinyl-CoA. 2 Reduced ferredoxin + Succinyl-CoA + CO2 + 2 H+ <=> 2 Oxidized ferredoxin + 2-Oxoglutarate + CoA (R01197, EC 1.2.7.11, 1.2.7.3). Catalysed by 2-oxoglutarate/2-oxoacid ferredoxin oxidoreductase subunit alpha: korA (C9F11_24375); 2-oxoglutarate/2-oxoacid ferredoxin oxidoreductase subunit beta: korB (C9F11_24370).
7) Succinyl-CoA <=> Succinate. ATP + Succinate + CoA <=> ADP + Orthophosphate + Succinyl-CoA (R00405, EC 6.2.1.5). Catalysed by succinyl-CoA synthetase alpha subunit: sucD1 (C9F11_25115), sucD2 (C9F11_32715); succinyl-CoA synthetase beta subunit: sucC1 (C9F11_25110), sucC2 (C9F11_32710).
8) Succinate <=> Fumarate. Quinone + Succinate <=> Hydroquinone + Fumarate (R02164, EC 1.3.5.1). Catalysed by succinate dehydrogenase flavoprotein subunit: sdhA1 (C9F11_25465), sdhA2 (C9F11_26385), frdA (C9F11_34775); succinate dehydrogenase iron-sulfur subunit: sdhB1 (C9F11_25460), sdhB2 (C9F11_26380), frdB (C9F11_34780); succinate dehydrogenase cytochrome b subunit: C9F11_25475, C9F11_34770; succinate dehydrogenase membrane anchor subunit: C9F11_25470.
9) Fumarate <=> (S)-Malate. (S)-Malate <=> Fumarate + H2O (R01082, EC 4.2.1.2). Catalysed by fumarate hydratase, class I: fumB (C9F11_26235); fumarate hydratase, class II: fumC (C9F11_26225).
10) (S)-Malate <=> Oxaloacetate. (S)-Malate + NAD+ <=> Oxaloacetate + NADH + H+ (R00342, EC 1.1.1.37). Catalysed by malate dehydrogenase: mdh (C9F11_25215).

[Reaction sequence 4]
1) Glycine + Lipoylprotein <=> [Protein]-S8-aminomethyldihydrolipoyllysine + CO2 (R03425, EC 1.4.4.2). Catalysed by glycine cleavage system P protein (glycine dehydrogenase): gcvP (C9F11_07140).
2) [Protein]-S8-aminomethyldihydrolipoyllysine + Tetrahydrofolate <=> Dihydrolipoylprotein + 5,10-Methylenetetrahydrofolate + Ammonia (R04125, EC 2.1.2.10). Catalysed by glycine cleavage system T protein (aminomethyltransferase): gcvT3 (C9F11_28335).
3) Dihydrolipoylprotein => Lipoylprotein. Dihydrolipoylprotein + NAD+ <=> Lipoylprotein + NADH + H+ (R03815, EC 1.8.1.4). Catalysed by dihydrolipoyl dehydrogenase: lpdC, pdhD.
4) From the substrate of step 2: Glycine + Tetrahydrofolate => Ammonia + 5,10-Methylenetetrahydrofolate. Glycine + Tetrahydrofolate + NAD+ <=> 5,10-Methylenetetrahydrofolate + Ammonia + CO2 + NADH + H+ (R01221, EC 1.4.1.27). Catalysed by glycine cleavage system P protein (glycine dehydrogenase): gcvP; dihydrolipoyl dehydrogenase: lpdC, pdhD; glycine cleavage system T protein (aminomethyltransferase): gcvT3; glycine cleavage system H protein: gcvH (C9F11_28330).

[Reaction sequence 5]
1) 3-Phospho-D-glycerate => 3-Phosphonooxypyruvate. 3-Phospho-D-glycerate + NAD+ <=> 3-Phosphonooxypyruvate + NADH + H+ (R01513, EC 1.1.1.95). Catalysed by D-3-phosphoglycerate dehydrogenase / 2-oxoglutarate reductase: serA2 (C9F11_28590).
2) 3-Phosphonooxypyruvate => O-Phospho-L-serine. O-Phospho-L-serine + 2-Oxoglutarate <=> 3-Phosphonooxypyruvate + L-Glutamate (R04173, EC 2.6.1.52). Catalysed by phosphoserine aminotransferase: serC (C9F11_18520).
3) O-Phospho-L-serine => L-Serine. O-Phospho-L-serine + H2O <=> L-Serine + Orthophosphate (R00582, EC 3.1.3.3). Catalysed by phosphoserine phosphatase: serB (C9F11_09865).

[Reaction sequence 6]
1) Propanoyl-CoA => (S)-Methylmalonyl-CoA. ATP + Propanoyl-CoA + HCO3- <=> ADP + Orthophosphate + (S)-Methylmalonyl-CoA (R01859, EC 6.4.1.3). Catalysed by acetyl-CoA/propionyl-CoA/long-chain acyl-CoA carboxylase, biotin carboxylase, biotin carboxyl carrier protein: accC (C9F11_25780); propionyl-CoA/long-chain acyl-CoA carboxylase carboxyl transferase subunit: accD1 (C9F11_25810), accD3 (C9F11_45110); acyl-CoA carboxylase epsilon subunit: C9F11_25805.
2) (S)-Methylmalonyl-CoA => (R)-Methylmalonyl-CoA. (R)-Methylmalonyl-CoA <=> (S)-Methylmalonyl-CoA (R02765, EC 5.1.99.1). Catalysed by methylmalonyl-CoA/ethylmalonyl-CoA epimerase: C9F11_27910.
3) (R)-Methylmalonyl-CoA <=> Succinyl-CoA (R00833, EC 5.4.99.2). Catalysed by methylmalonyl-CoA mutase: mutA (C9F11_06455), mutB (C9F11_06460).

[Reaction sequence 7]
1) Acetyl-CoA <=> Acetyl phosphate. Acetyl-CoA + Orthophosphate <=> CoA + Acetyl phosphate (R00230, EC 2.3.1.8). Catalysed by phosphate acetyltransferase: pta (C9F11_28075).
2) Acetyl phosphate <=> Acetate. ATP + Acetate <=> ADP + Acetyl phosphate (R00315, EC 2.7.2.1). Catalysed by acetate kinase: ackA (C9F11_28070).

[Reaction sequence 8 (genes listed for only part of it)]
1) CO2 + D-Ribulose 1,5-bisphosphate => 3-Phospho-D-glycerate. Reaction R00024. No gene is listed for this step.
2) 3-Phospho-D-glycerate <=> 3-Phospho-D-glyceroyl phosphate. Reaction R01512 (pgk), as in step 7 of reaction sequence 2.
3) 3-Phospho-D-glyceroyl phosphate <=> D-Glyceraldehyde 3-phosphate. Reaction R01061 (gap1, gap2, gap3), as in step 6 of reaction sequence 2.
4) D-Glyceraldehyde 3-phosphate <=> Glycerone phosphate. Reaction R01015 (tpiA), as in step 5 of reaction sequence 2.
5) D-Glyceraldehyde 3-phosphate + Glycerone phosphate <=> D-Fructose 1,6-bisphosphate. Reaction R01068 (kbaY, fba), as in step 4 of reaction sequence 2.
6) D-Fructose 1,6-bisphosphate => D-Fructose 6-phosphate. D-Fructose 1,6-bisphosphate + H2O <=> D-Fructose 6-phosphate + Orthophosphate (R00762, EC 3.1.3.11). Catalysed by fructose-1,6-bisphosphatase II: glpX (C9F11_26250).
7) D-Fructose 6-phosphate + D-Glyceraldehyde 3-phosphate <=> D-Erythrose 4-phosphate + D-Xylulose 5-phosphate. Reaction R01067 (tkt1, tkt2, fas2, tkt3), as in step 8 of reaction sequence 1.
8) D-Erythrose 4-phosphate + Glycerone phosphate => Sedoheptulose 1,7-bisphosphate. Sedoheptulose 1,7-bisphosphate <=> Glycerone phosphate + D-Erythrose 4-phosphate (R01829, EC 4.1.2.13). Catalysed by fructose-bisphosphate aldolase, class II: kbaY, fba.
9) From the product of step 7: D-Erythrose 4-phosphate + D-Fructose 6-phosphate <=> Sedoheptulose 7-phosphate + D-Glyceraldehyde 3-phosphate. Reaction R08575 (tal1, tal4), as in step 7 of reaction sequence 1.
10) From the product of step 8: Sedoheptulose 1,7-bisphosphate => Sedoheptulose 7-phosphate. Reaction R01845. No gene is listed for this step.
11) Sedoheptulose 7-phosphate + D-Glyceraldehyde 3-phosphate <=> D-Ribose 5-phosphate + D-Xylulose 5-phosphate. Reaction R01641 (tkt1, tkt2, fas2, tkt3), as in step 6 of reaction sequence 1.
12) D-Ribose 5-phosphate <=> D-Ribulose 5-phosphate. Reaction R01056 (rpiB1, rpiB2), as in step 5 of reaction sequence 1.
13) From the product of step 11: D-Xylulose 5-phosphate <=> D-Ribulose 5-phosphate. Reaction R01529 (rpe), as in step 4 of reaction sequence 1.
14) D-Ribulose 5-phosphate => D-Ribulose 1,5-bisphosphate. Reaction R01523. No gene is listed for this step.

[Reaction sequence 9 (genes listed for only part of it)]
1) Acetyl-CoA <=> Pyruvate. 2 Reduced ferredoxin + Acetyl-CoA + CO2 + 2 H+ <=> 2 Oxidized ferredoxin + Pyruvate + CoA (R01196, EC 1.2.7.11). Catalysed by 2-oxoglutarate/2-oxoacid ferredoxin oxidoreductase subunit alpha: korA; 2-oxoglutarate/2-oxoacid ferredoxin oxidoreductase subunit beta: korB.
2) Pyruvate => Phosphoenolpyruvate. ATP + Pyruvate + Orthophosphate <=> AMP + Phosphoenolpyruvate + Diphosphate (R00206, EC 2.7.9.1). Catalysed by pyruvate, orthophosphate dikinase: ppdK (C9F11_13995).
3) Phosphoenolpyruvate => Oxaloacetate. Orthophosphate + Oxaloacetate <=> H2O + Phosphoenolpyruvate + CO2 (R00345, EC 4.1.1.31). Catalysed by phosphoenolpyruvate carboxylase: ppc (C9F11_17285).
4) Oxaloacetate <=> (S)-Malate. Reaction R00342 (mdh), as in step 10 of reaction sequence 3.
5) (S)-Malate <=> Fumarate. Reaction R01082 (fumB, fumC), as in step 9 of reaction sequence 3.
6) Fumarate <=> Succinate. Reaction R02164 (sdhA1, sdhA2, frdA, sdhB1, sdhB2, frdB, C9F11_25475, C9F11_34770, C9F11_25470), as in step 8 of reaction sequence 3.
7) Succinate <=> Succinyl-CoA. Reaction R00405 (sucD1, sucD2, sucC1, sucC2), as in step 7 of reaction sequence 3.
8) Succinyl-CoA <=> 2-Oxoglutarate. Reaction R01197 (korA, korB), as in the alternative to steps 4-5 of reaction sequence 3.
9) 2-Oxoglutarate <=> Isocitrate. Reaction R00267 (icd), as in step 3 of reaction sequence 3.
10) Isocitrate => cis-Aconitate. Reaction R01900 (acnA), as in step 2 of reaction sequence 3.
11) cis-Aconitate => Citrate. Reaction R01325 (acnA), as in step 2 of reaction sequence 3.
12) Citrate => (3S)-Citryl-CoA. Reaction R01322. No gene is listed for this step.
13) (3S)-Citryl-CoA => Oxaloacetate + Acetyl-CoA. Reaction R00354. No gene is listed for this step.

[Reaction sequence 10 (genes listed for only part of it)]
1) D-Ribulose 1,5-bisphosphate => 2-Phosphoglycolate + 3-Phospho-D-glycerate. Reaction R03140. No gene is listed for this step.
2) 2-Phosphoglycolate => Glycolate. Reaction R01334. No gene is listed for this step.
3) Glycolate + Oxygen => Glyoxylate + Hydrogen peroxide. Reaction R00475. No gene is listed for this step.
4) Hydrogen peroxide => Oxygen. 2 Hydrogen peroxide <=> Oxygen + 2 H2O (R00009, EC 1.11.1.6). Catalysed by catalase: katA (C9F11_26205), bca1 (C9F11_26915), bca2 (C9F11_31620).
5) From the product of step 3: Glyoxylate + L-Glutamate => 2-Oxoglutarate + Glycine. Glycine + 2-Oxoglutarate <=> Glyoxylate + L-Glutamate (R00372, EC 2.6.1.44). Catalysed by alanine-glyoxylate transaminase / serine-glyoxylate transaminase / serine-pyruvate transaminase: C9F11_05330.
  Alternative to step 5: Glyoxylate => Glycine. L-Alanine + Glyoxylate <=> Pyruvate + Glycine (R00369, EC 2.6.1.44). Catalysed by alanine-glyoxylate transaminase / serine-glyoxylate transaminase / serine-pyruvate transaminase: C9F11_05330.
6) Glycine => L-Serine. 5,10-Methylenetetrahydrofolate + Glycine + H2O <=> Tetrahydrofolate + L-Serine (R00945, EC 2.1.2.1). Catalysed by glycine hydroxymethyltransferase: glyA1 (C9F11_25380), glyA2 (C9F11_27735), glyA3 (C9F11_28325).
7) L-Serine + Glyoxylate <=> Hydroxypyruvate + Glycine (R00588, EC 2.6.1.45). Catalysed by alanine-glyoxylate transaminase / serine-glyoxylate transaminase / serine-pyruvate transaminase: C9F11_05330.
8) Hydroxypyruvate => D-Glycerate. Reaction R01388 or R01392. No gene is listed for this step.
9) D-Glycerate => 3-Phospho-D-glycerate. Reaction R01514. No gene is listed for this step.
10) From the product of step 7: Glycine => Ammonia. Reaction R01221 (gcvP, lpdC, pdhD, gcvT3, gcvH), as in step 4 of reaction sequence 4.

[Reaction sequence 11 (genes listed for only part of it)]
1) D-Gluconic acid => 2-Dehydro-3-deoxy-D-gluconate. Reaction R01538. No gene is listed for this step.
2) 2-Dehydro-3-deoxy-D-gluconate => 2-Dehydro-3-deoxy-6-phospho-D-gluconate. ATP + 2-Dehydro-3-deoxy-D-gluconate <=> ADP + 2-Dehydro-3-deoxy-6-phospho-D-gluconate (R01541, EC 2.7.1.45). Catalysed by 2-dehydro-3-deoxygluconokinase: kdgK3 (C9F11_13315), kdgK5 (C9F11_26030).
3) 2-Dehydro-3-deoxy-6-phospho-D-gluconate <=> D-Glyceraldehyde 3-phosphate + Pyruvate (R05605, EC 4.1.2.14). Catalysed by 2-dehydro-3-deoxyphosphogluconate aldolase / (4S)-4-hydroxy-2-oxoglutarate aldolase: eda (C9F11_12905), kdgA (C9F11_13310).
4) D-Glyceraldehyde 3-phosphate <=> 3-Phospho-D-glyceroyl phosphate. Reaction R01061 (gap1, gap2, gap3), as in step 6 of reaction sequence 2.
5) 3-Phospho-D-glyceroyl phosphate <=> 3-Phospho-D-glycerate. Reaction R01512 (pgk), as in step 7 of reaction sequence 2.

[Further reactions]
  Acetyl-CoA => Malonyl-CoA. ATP + Acetyl-CoA + HCO3- <=> ADP + Orthophosphate + Malonyl-CoA (R00742, EC 6.4.1.2). Catalysed by acetyl-CoA/propionyl-CoA/long-chain acyl-CoA carboxylase, biotin carboxylase, biotin carboxyl carrier protein: accC.
  3-Hydroxypropionyl-CoA => Propenoyl-CoA. 3-Hydroxypropionyl-CoA <=> Propenoyl-CoA + H2O (R03045, EC 4.2.1.17). Catalysed by 3-hydroxyacyl-CoA dehydrogenase / enoyl-CoA hydratase / 3-hydroxybutyryl-CoA epimerase: fadJ2 (C9F11_33170).
  Crotonoyl-CoA <=> (S)-3-Hydroxybutanoyl-CoA. (S)-3-Hydroxybutanoyl-CoA <=> Crotonoyl-CoA + H2O (R03026, EC 4.2.1.17). Catalysed by 3-hydroxyacyl-CoA dehydrogenase / enoyl-CoA hydratase / 3-hydroxybutyryl-CoA epimerase: fadJ2.
  (S)-3-Hydroxybutanoyl-CoA <=> Acetoacetyl-CoA. (S)-3-Hydroxybutanoyl-CoA + NAD+ <=> Acetoacetyl-CoA + NADH + H+ (R01975, EC 1.1.1.35). Catalysed by 3-hydroxyacyl-CoA dehydrogenase / enoyl-CoA hydratase / 3-hydroxybutyryl-CoA epimerase: fadJ2.
  Acetoacetyl-CoA <=> Acetyl-CoA. 2 Acetyl-CoA <=> CoA + Acetoacetyl-CoA (R00238, EC 2.3.1.9). Catalysed by acetyl-CoA C-acetyltransferase: thlA (C9F11_17045), C9F11_27915, fadA2 (C9F11_33165), C9F11_39940.
  (2S)-Ethylmalonyl-CoA <=> (2R)-Ethylmalonyl-CoA (R09979, EC 5.1.99.1). Catalysed by methylmalonyl-CoA/ethylmalonyl-CoA epimerase: C9F11_27910.
  (2R)-Ethylmalonyl-CoA <=> (2S)-Methylsuccinyl-CoA (R09292, EC 5.4.99.63). Catalysed by ethylmalonyl-CoA mutase: scpA4 (C9F11_32140).
  (S)-Malate <=> Pyruvate. (S)-Malate + NAD+ <=> Pyruvate + CO2 + NADH + H+ (R00214, EC 1.1.1.38). Catalysed by malate dehydrogenase (oxaloacetate-decarboxylating): C9F11_16305, C9F11_27250.
  Acetate => Acetyl-CoA. ATP + Acetate + CoA <=> AMP + Diphosphate + Acetyl-CoA (R00235, EC 6.2.1.1). Catalysed by acetyl-CoA synthetase: acsA2 (C9F11_22875), acsA3 (C9F11_31585).
  10-Formyltetrahydrofolate => 5,10-Methenyltetrahydrofolate. 5,10-Methenyltetrahydrofolate + H2O <=> 10-Formyltetrahydrofolate + H+ (R01655, EC 3.5.4.9). Catalysed by methylenetetrahydrofolate dehydrogenase (NADP+) / methenyltetrahydrofolate cyclohydrolase: folD1 (C9F11_05315), folD2 (C9F11_25150).
  5,10-Methenyltetrahydrofolate => 5,10-Methylenetetrahydrofolate. 5,10-Methylenetetrahydrofolate + NADP+ <=> 5,10-Methenyltetrahydrofolate + NADPH (R01220, EC 1.5.1.5). Catalysed by methylenetetrahydrofolate dehydrogenase (NADP+) / methenyltetrahydrofolate cyclohydrolase: folD1, folD2.
  5,10-Methylenetetrahydrofolate => 5-Methyltetrahydrofolate. 5-Methyltetrahydrofolate + NAD+ <=> 5,10-Methylenetetrahydrofolate + NADH + H+ (R07168, EC 1.5.1.54). Catalysed by methylenetetrahydrofolate reductase (NADH): metF (C9F11_11820).
  3-Oxopropanoate => Acetyl-CoA. 3-Oxopropanoate + CoA + NAD+ <=> Acetyl-CoA + CO2 + NADH + H+ (R00705, EC 1.2.1.18, 1.2.1.27). Catalysed by malonate-semialdehyde dehydrogenase (acetylating) / methylmalonate-semialdehyde dehydrogenase: mmsA1 (C9F11_15175), mmsA3 (C9F11_36815).
  3-Oxopropanoate => Acetyl-CoA. 3-Oxopropanoate + CoA + NADP+ <=> Acetyl-CoA + CO2 + NADPH + H+ (R00706, EC 1.2.1.18). Catalysed by malonate-semialdehyde dehydrogenase (acetylating) / methylmalonate-semialdehyde dehydrogenase: mmsA1, mmsA3.
  O-Acetyl-L-serine + Hydrogen sulfide => L-Cysteine. O-Acetyl-L-serine + Hydrogen sulfide <=> L-Cysteine + Acetate (R00897, EC 2.5.1.47). Catalysed by cysteine synthase: cysK2 (C9F11_38610).
  D-Ribose 5-phosphate <=> 5-Phospho-alpha-D-ribose 1-diphosphate. ATP + D-Ribose 5-phosphate <=> AMP + 5-Phospho-alpha-D-ribose 1-diphosphate (R01049, EC 2.7.6.1). Catalysed by ribose-phosphate pyrophosphokinase: prs (C9F11_17265).
  2-Oxoglutarate <=> L-Glutamate. L-Glutamate + NADP+ + H2O <=> 2-Oxoglutarate + Ammonia + NADPH + H+ (R00248, EC 1.4.1.3). Catalysed by glutamate dehydrogenase (NAD(P)+): gdhA (C9F11_33405).
  (Z)-But-2-ene-1,2,3-tricarboxylate <=> (2S,3R)-3-Hydroxybutane-1,2,3-tricarboxylate. (2S,3R)-3-Hydroxybutane-1,2,3-tricarboxylate <=> (Z)-But-2-ene-1,2,3-tricarboxylate + H2O (R04425, EC 4.2.1.99). Catalysed by aconitate hydratase A / 2-methylisocitrate dehydratase: acnA.
  (S)-Malate <=> Acetyl-CoA + Glyoxylate. (S)-Malate + CoA <=> Acetyl-CoA + H2O + Glyoxylate (R00472, EC 2.3.3.9). Catalysed by malate synthase: aceB (C9F11_31805).
  Pyruvate => Acetyl-CoA. Pyruvate + CoA + NAD+ <=> Acetyl-CoA + CO2 + NADH + H+ (R00209, EC 1.2.1.104). Catalysed by pyruvate dehydrogenase E1 component: aceE1 (C9F11_12230), aceE2 (C9F11_13375); dihydrolipoyl dehydrogenase: lpdC, pdhD; pyruvate dehydrogenase E2 component (dihydrolipoyllysine-residue acetyltransferase): aceF (C9F11_12220), pdhC2 (C9F11_46030).
  Crotonoyl-CoA => Butanoyl-CoA. Butanoyl-CoA + NADP+ <=> Crotonoyl-CoA + NADPH + H+ (R09738, EC 1.3.1.86). Catalysed by crotonyl-CoA reductase: ccrA1 (C9F11_32145).
  (S)-3-Hydroxybutanoyl-CoA <=> Acetoacetyl-CoA. (S)-3-Hydroxybutanoyl-CoA + NADP+ <=> Acetoacetyl-CoA + NADPH + H+ (R01976, EC 1.1.1.157). Catalysed by 3-hydroxybutyryl-CoA dehydrogenase: mmgB2 (C9F11_04550), fadB1 (C9F11_08315), paaH (C9F11_21615), fadB3 (C9F11_27850), fadB4 (C9F11_32155).
  2-Oxoglutarate => Succinyl-CoA. 2-Oxoglutarate + CoA + NAD+ <=> Succinyl-CoA + CO2 + NADH + H+ (R08549, EC 1.2.1.105). Catalysed by dihydrolipoyl dehydrogenase: lpdC, pdhD; multifunctional 2-oxoglutarate metabolism enzyme: kgd.
  alpha-D-Glucose 6-phosphate <=> beta-D-Fructose 6-phosphate (R02740, EC 5.3.1.9). Catalysed by glucose-6-phosphate isomerase: pgi1, pgi2.
  L-Serine => Ammonia + Pyruvate. L-Serine <=> Pyruvate + Ammonia (R00220, EC 4.3.1.17, 4.3.1.19). Catalysed by L-serine dehydratase: sdaA (C9F11_28320); threonine dehydratase: tdcB2 (C9F11_25930).
  Formate => CO2. Formate + NAD+ <=> H+ + CO2 + NADH (R00519, EC 1.17.1.9). Catalysed by formate dehydrogenase major subunit: fdnG (C9F11_01600); formate dehydrogenase iron-sulfur subunit: fdoH (C9F11_01605).
  D-Gluconic acid => 6-Phospho-D-gluconate. ATP + D-Gluconic acid <=> ADP + 6-Phospho-D-gluconate (R01737, EC 2.7.1.12). Catalysed by gluconokinase: gntK (C9F11_09060).
  Formaldehyde => Formate. S-(Hydroxymethyl)glutathione + NAD+ <=> S-Formylglutathione + NADH + H+ (R06983, EC 1.1.1.284). Catalysed by S-(hydroxymethyl)glutathione dehydrogenase / alcohol dehydrogenase: C9F11_09185, adhD1 (C9F11_12945).

The pathway described above: Carbon metabolism - Streptomyces sp. YIM 121038
KEGG pathway styi01200
Class: Pathway map

[Modules complete in this genome]
  Serine biosynthesis, glycerate-3P => serine (M00020)
  Citrate cycle, first carbon oxidation, oxaloacetate => 2-oxoglutarate (M00010)
  Citrate cycle, second carbon oxidation, 2-oxoglutarate => oxaloacetate (M00011)
  Glycolysis, core module involving three-carbon compounds (M00002)
  Pentose phosphate pathway (Pentose phosphate cycle) (M00004)
  PRPP biosynthesis, ribose-5P => PRPP (M00005)
  Pentose phosphate pathway, oxidative phase, glucose-6P => ribulose-5P (M00006)
  Glycolysis (Embden-Meyerhof pathway), glucose => pyruvate (M00001)
  Pentose phosphate pathway, non-oxidative phase, fructose-6P => ribose-5P (M00007)
  Citrate cycle (TCA cycle, Krebs cycle) (M00009)
  Propanoyl-CoA metabolism, propanoyl-CoA => succinyl-CoA (M00741)
  Glycine cleavage system (M00621)
  Phosphate acetyltransferase-acetate kinase pathway, acetyl-CoA => acetate (M00579)
  CAM (Crassulacean acid metabolism), dark (M00168)
  Pyruvate oxidation, pyruvate => acetyl-CoA (M00307)
